Vitamins and Cofactor Biosynthesis in an organism or community that the file does not name
Subsystem of lane121s003977_shovill (franciscozorrilla/soil_auxo), a genome-scale metabolic model of an organism or community that the file does not name. It holds 3 reactions and 2 genes.
The model file names no subsystems; reactions are grouped by the subsystem or pathway that their identifiers have in BiGG, VMH, KEGG or MetaCyc, so a group may be only a fragment of its pathway.

1. Adenosylcobinamide-phosphate synthase, EC 6.3.1.10
   Adenosyl-cobyric acid + 1-Aminopropan-2-ol + ATP => Adenosyl cobinamide + ADP + H+ + Phosphate  (cytosol)
   Genes: contig00015_35

2. Adenosylcobinamide-phosphate synthase, EC 6.3.1.10
   Adenosyl-cobyric acid + D-1-Aminopropan-2-ol O-phosphate + ATP => Adenosyl cobinamide phosphate + ADP + H+ + Phosphate  (cytosol)
   Genes: contig00015_35

3. Phosphopantothenate-cysteine ligase, EC 6.3.2.5
   D-4'-Phosphopantothenate + CTP + L-Cysteine => N-((R)-4-Phosphopantothenoyl)-L-cysteine + CDP + H+ + Phosphate  (cytosol)
   Genes: contig00030_17